Polyketide sugar unit biosynthesis in Nitrosomonas europaea
Subsystem of iGC535_HCO3High (abzuniga22/gem3), a genome-scale metabolic model of Nitrosomonas europaea. It holds 4 reactions and 4 genes.

- DTTP + D-Glucose 1-phosphate + H+ => DTDPglucose + Diphosphate in the cytosol. Glucose-1-phosphate thymidylyltransferase (EC 2.7.7.24), encoded by ALW85_RS03540.
- DTDPglucose => DTDP-4-dehydro-6-deoxy-D-glucose + H2O in the cytosol. DTDPglucose 4,6-dehydratase (EC 4.2.1.46), encoded by ALW85_RS02480.
- DTDP-4-dehydro-6-deoxy-D-glucose => DTDP-4-dehydro-6-deoxy-L-mannose in the cytosol. DTDP-4-dehydrorhamnose 3,5-epimerase (EC 5.1.3.13), encoded by ALW85_RS03545.
- DTDP-4-dehydro-6-deoxy-L-mannose + H+ + NADPH => DTDP-L-rhamnose + NADP+ in the cytosol. DTDP-4-dehydrorhamnose reductase (EC 1.1.1.133), encoded by ALW85_RS05335.

Genes: ALW85_RS03540, ALW85_RS03545, ALW85_RS05335, ALW85_RS02480